D-phenylglycine degradation in an organism or community that the file does not name
Subsystem of Coproplasma_avistercoris_corn_gapFilled_adapted (ParkinsonLab/Chicken_microbiome), a genome-scale metabolic model of an organism or community that the file does not name. It holds 6 reactions and 1 gene.

reaction | equation | compartment | EC | gene rule | PMID
rxn00957_c0: 4-hydroxybenzaldehyde:NAD+ oxidoreductase | H2O + NAD + p-Hydroxybenzaldehyde ⇌ 2 H+ + NADH + 4-Hydroxybenzoate | cytosol | 1.2.1.28 | - | -
rxn01032_c0: Benzaldehyde:NAD+ oxidoreductase | H2O + NAD + Benzaldehyde ⇌ 2 H+ + NADH + Benzoate | cytosol | 1.2.1.28 | k141_428_2_1168 | -
rxn03601_c0: p-Methylbenzaldehyde:NADP+ oxidoreductase | H2O + NADP + p-Tolualdehyde ⇌ 2 H+ + NADPH + Toluate | cytosol | 1.2.1.7 | k141_428_2_1168 | -
rxn03934_c0: rxn03934 | H2O + NADP + o-Tolualdehyde ⇌ 2 H+ + NADPH + o-Toluate | cytosol | 1.2.1.7 | k141_428_2_1168 | -
rxn03935_c0: rxn03935 | H2O + NADP + m-Tolualdehyde ⇌ 2 H+ + NADPH + m-toluate | cytosol | 1.2.1.7 | k141_428_2_1168 | -
rxn07482_c0: 3-hydroxybenzaldehyde:NAD+ oxidoreductase | H2O + NAD + 3-Hydroxybenzaldehyde ⇌ 2 H+ + NADH + 3-Hydroxybenzoate | cytosol | 1.2.1.28 | - | -